Glycine, serine and threonine metabolism - Helicobacter pylori v225d
KEGG pathway hpv00260
Organism: Helicobacter pylori v225d (Prokaryotes > Bacteria > Campylobacterota > Helicobacter)
The steps and any description are KEGG's general ones. This genome's genes are matched to them by orthology.
Only part of this genome's gene assignments is listed here.
Class: Metabolism > Amino acid metabolism

[Threonine biosynthesis, aspartate => homoserine => threonine (module M00018, complete in this genome)]
1. L-Aspartate => 4-Phospho-L-aspartate. ATP + L-Aspartate <=> ADP + 4-Phospho-L-aspartate (R00480, EC 2.7.2.4). Catalysed by aspartate kinase: HPV225_1262.
2. 4-Phospho-L-aspartate => L-Aspartate 4-semialdehyde. L-Aspartate 4-semialdehyde + Orthophosphate + NADP+ <=> 4-Phospho-L-aspartate + NADPH + H+ (R02291, EC 1.2.1.11). Catalysed by aspartate-semialdehyde dehydrogenase: asd (HPV225_1217).
3. L-Aspartate 4-semialdehyde <=> L-Homoserine. L-Homoserine + NAD+ <=> L-Aspartate 4-semialdehyde + NADH + H+ (R01773, EC 1.1.1.3). Catalysed by homoserine dehydrogenase: HPV225_0841. Alternatively: L-Homoserine + NADP+ <=> L-Aspartate 4-semialdehyde + NADPH + H+ (R01775, EC 1.1.1.3). Catalysed by homoserine dehydrogenase: HPV225_0841.
4. L-Homoserine => O-Phospho-L-homoserine. ATP + L-Homoserine <=> ADP + O-Phospho-L-homoserine (R01771, EC 2.7.1.39). Catalysed by homoserine kinase: thrB (HPV225_0418).
5. O-Phospho-L-homoserine => L-Threonine. O-Phospho-L-homoserine + H2O <=> L-Threonine + Orthophosphate (R01466, EC 4.2.3.1). Catalysed by threonine synthase: thrC (HPV225_0107).

[Serine biosynthesis, glycerate-3P => serine (module M00020, partly present)]
1. 3-Phospho-D-glycerate <=> 3-Phosphonooxypyruvate. 3-Phospho-D-glycerate + NAD+ <=> 3-Phosphonooxypyruvate + NADH + H+ (R01513, EC 1.1.1.95). Catalysed by D-3-phosphoglycerate dehydrogenase / 2-oxoglutarate reductase: serA (HPV225_1072).
2. 3-Phosphonooxypyruvate <=> O-Phospho-L-serine. Reaction R04173.
3. O-Phospho-L-serine => L-Serine. O-Phospho-L-serine + H2O <=> L-Serine + Orthophosphate (R00582, EC 3.1.3.3). Catalysed by phosphoserine phosphatase: serB (HPV225_0660).

[Further reactions]
- Glycine <=> L-Serine. 5,10-Methylenetetrahydrofolate + Glycine + H2O <=> Tetrahydrofolate + L-Serine (R00945, EC 2.1.2.1). Catalysed by glycine hydroxymethyltransferase: HPV225_0199.
- L-Serine => Pyruvate. L-Serine <=> Pyruvate + Ammonia (R00220, EC 4.3.1.17). Catalysed by L-serine dehydratase: sdaA (HPV225_0145).
- L-Serine => Phosphatidylserine. CDP-diacylglycerol + L-Serine <=> CMP + Phosphatidylserine (R01800, EC 2.7.8.8). Catalysed by CDP-diacylglycerol---serine O-phosphatidyltransferase: pssA (HPV225_0396).
- L-Serine => L-Tryptophan. L-Serine + Indoleglycerol phosphate <=> L-Tryptophan + D-Glyceraldehyde 3-phosphate + H2O (R02722, EC 4.2.1.20). Catalysed by tryptophan synthase alpha chain: trpA (HPV225_1311); tryptophan synthase beta chain: trpB (HPV225_1312).
- 2-Phospho-D-glycerate <=> 3-Phospho-D-glycerate (R01518, EC 5.4.2.12). Catalysed by 2,3-bisphosphoglycerate-independent phosphoglycerate mutase: gpmI (HPV225_1000).

[Modules complete in this genome]
- Threonine biosynthesis, aspartate => homoserine => threonine (M00018)
